Eggerthella_lenta_DSM11863 (turnbaughlab/2022_Elenta_metabolicReconstructions): Tyrosine metabolism
Organism: Eggerthella lenta
7 reactions and 14 genes.

1. 3, 4-Dihydroxyphenylethyleneglycol:NAD+ Oxidoreductase (34DHOXPEGOX), EC 1.1.1.1
   3,4-Dihydroxymandelaldehyde + H+ + NADH <-> 3,4-Dihydroxyphenylethyleneglycol + NAD+  (cytosol)
   Genes: Eggerthella_lenta_DSM11863.CDS.3035 or Eggerthella_lenta_DSM11863.CDS.3035_CDS

2. 3-Hydroxy-L-Tyrosine Carboxy-Lyase (3HLYTCL), EC 4.1.1.28
   L-dopa + H+ -> CO2 + Dopamine  (cytosol)
   Genes: Eggerthella_lenta_DSM11863.CDS.2066 or Eggerthella_lenta_DSM11863.CDS.2066_CDS

3. 5 carboxy 2 oxohept 3 enedioate decarboxylation (5C2O3EDDC)
   5-Carboxy-2-oxohept-3-enedioate + H+ -> 2-Hydroxyhepta-2-4-dienedioate + CO2  (cytosol)
   Genes: Eggerthella_lenta_DSM11863.CDS.1232_CDS or Eggerthella_lenta_DSM11863.CDS.1232

4. prephenate dehydrogenase (PPND), EC 1.3.1.12
   NAD+ + Prephenate -> 3-(4-hydroxyphenyl)pyruvate + CO2 + NADH  (cytosol)
   Genes: Eggerthella_lenta_DSM11863.CDS.854_CDS or Eggerthella_lenta_DSM11863.CDS.854

5. Tyrosine Transaminase (TYRTA), EC 2.6.1.1, 2.6.1.5, 2.6.1.57
   2-Oxoglutarate + L-tyrosine <-> 3-(4-hydroxyphenyl)pyruvate + L-glutamate  (cytosol)
   Genes: (Eggerthella_lenta_DSM11863.CDS.3191 or Eggerthella_lenta_DSM11863.CDS.3191_CDS or Eggerthella_lenta_DSM11863.CDS.3131 or Eggerthella_lenta_DSM11863.CDS.3131_CDS) or (Eggerthella_lenta_DSM11863.CDS.3131 or Eggerthella_lenta_DSM11863.CDS.3131_CDS) or ((Eggerthella_lenta_DSM11863.CDS.2659 or Eggerthella_lenta_DSM11863.CDS.2659_CDS) and unknown gene)

6. PrephenateNADP+ oxidoreductase(decarboxylating) (PPND2), EC 1.3.1.13
   NADP+ + Prephenate -> 3-(4-hydroxyphenyl)pyruvate + CO2 + NADPH  (cytosol)
   Genes: Eggerthella_lenta_DSM11863.CDS.854 or Eggerthella_lenta_DSM11863.CDS.854_CDS

7. L-Tyrosine Carboxy-Lyase (TYRCBOX), EC 4.1.1.25, 4.1.1.28
   H+ + L-tyrosine -> CO2 + tyraminium  (cytosol)
   Genes: Eggerthella_lenta_DSM11863.CDS.2066_CDS or Eggerthella_lenta_DSM11863.CDS.2066

Genes: Eggerthella_lenta_DSM11863.CDS.3035, Eggerthella_lenta_DSM11863.CDS.3035_CDS, Eggerthella_lenta_DSM11863.CDS.2066, Eggerthella_lenta_DSM11863.CDS.2066_CDS, Eggerthella_lenta_DSM11863.CDS.1232_CDS, Eggerthella_lenta_DSM11863.CDS.1232, Eggerthella_lenta_DSM11863.CDS.854_CDS, Eggerthella_lenta_DSM11863.CDS.854, Eggerthella_lenta_DSM11863.CDS.3191, Eggerthella_lenta_DSM11863.CDS.3191_CDS, Eggerthella_lenta_DSM11863.CDS.3131, Eggerthella_lenta_DSM11863.CDS.3131_CDS, Eggerthella_lenta_DSM11863.CDS.2659, Eggerthella_lenta_DSM11863.CDS.2659_CDS